# De Novo Triacylglycerol Biosynthesis TG(18:0/20:4(5Z,8Z,11Z,14Z)/22:0) (SMP0096076, PW097099)

Organism: Drosophila melanogaster
Category: Metabolic

## Description
A triglyceride (TG, triacylglycerol, TAG, or triacylglyceride) is an ester derived from glycerol and three fatty acids. Triglycerides are the main constituents of body fat in humans and other animals, as well as vegetable fat (Wikipedia). De novo biosynthesis of triglycerides is also known as the phosphatidic acid pathway. All membrane-localized enzymes are coloured dark green in the image. First, dihydroxyacetone phosphate (or glycerone phosphate) from glycolysis is used by the cytoplasmic enzyme glycerol-3-phosphate dehydrogenase [NAD(+)] to synthesize sn-glycerol 3-phosphate. Second, the mitochondrial outer membrane enzyme glycerol-3-phosphate acyltransferase esterifies an acyl-group to the sn-1 position of sn-glycerol 3-phosphate to form 1-acyl-sn-glycerol 3-phosphate (lysophosphatidic acid or LPA). The next three steps are localized to the endoplasmic reticulum membrane. The enzyme 1-acyl-sn-glycerol-3-phosphate acyltransferase converts LPA into phosphatidic acid (1,2-diacyl-sn-glycerol 3-phosphate) by esterifying an acyl-group to the sn-2 position of the glycerol backbone. Next, phosphatidate phosphatase catalyzes the conversion of phosphatidic acid into diacylglycerol. Last, the enzyme diacylglycerol O-acyltransferase synthesizes triacylglycerol from diacylglycerol and a fatty acyl-CoA.

## Reactions and transport
1. NADH + Dihydroxyacetone phosphate + Hydrogen Ion => NAD + Glycerol 3-phosphate; enzyme: Glycerol-3-phosphate dehydrogenase [NAD(+)], cytoplasmic (Gpdh)
2. Stearoyl-CoA + Glycerol 3-phosphate => Coenzyme A + LPA(18:0/0:0); enzyme: BcDNA.GH07066 (mino)
3. Transport: LPA(18:0/0:0) [Mitochondrial Outer Membrane] => LPA(18:0/0:0) [Endoplasmic Reticulum Membrane]
4. LPA(18:0/0:0) + Arachidonyl-CoA => Coenzyme A + PA(18:0/20:4(5Z,8Z,11Z,14Z)); enzyme: 1-acyl-sn-glycerol-3-phosphate acyltransferase (Agpat1)
5. Water + PA(18:0/20:4(5Z,8Z,11Z,14Z)) => DG(18:0/20:4(5Z,8Z,11Z,14Z)/0:0) + Phosphate; enzyme: Phosphatidate phosphatase (wun)
6. DG(18:0/20:4(5Z,8Z,11Z,14Z)/0:0) + Docosanoyl-CoA => Coenzyme A + TG(18:0/20:4(5Z,8Z,11Z,14Z)/22:0); enzyme: O-acyltransferase (CG8112)

## Linked pathways
Glycolysis via Dihydroxyacetone phosphate

## Proteins
Putative phosphatidate phosphatase (wun, Q9V576); BcDNA.GH07066 (mino, Q9Y137); O-acyltransferase (CG8112, Q8MYW9); 1-acyl-sn-glycerol-3-phosphate acyltransferase (Agpat1, Q9VYJ4); Glycerol-3-phosphate dehydrogenase [NAD(+)], cytoplasmic (Gpdh, Q9VML0)

## Metabolites
Arachidonyl-CoA; Coenzyme A; DG(18:0/20:4(5Z,8Z,11Z,14Z)/0:0); Dihydroxyacetone phosphate; Docosanoyl-CoA; Glycerol 3-phosphate; Hydrogen Ion; LPA(18:0/0:0); NAD; NADH; PA(18:0/20:4(5Z,8Z,11Z,14Z)); Phosphate; Stearoyl-CoA; TG(18:0/20:4(5Z,8Z,11Z,14Z)/22:0); Water